Lactobacillus parabuchneri strain FAM23281 (Tjmoutinho/Lactobacillus): Fatty Acid Degradation
Organism: Lentilactobacillus parabuchneri
3 reactions and 9 genes.
The model file names no subsystems; reactions are grouped by the subsystem or pathway that their identifiers have in BiGG, VMH, KEGG or MetaCyc, so a group may be only a fragment of its pathway.

- NAD + (S)-3-Hydroxybutyryl-CoA <=> NADH + H+ + Acetoacetyl-CoA in the cytosol. (S)-3-Hydroxybutanoyl-CoA:NAD+ oxidoreductase (EC 1.1.1.211, 1.1.1.35), encoded by (152331__SBML_DOT!SBML_DOT__peg_._1017 or 152331__SBML_DOT!SBML_DOT__peg_._1846 or 152331__SBML_DOT!SBML_DOT__peg_._902) or (152331__SBML_DOT!SBML_DOT__peg_._1017 or 152331__SBML_DOT!SBML_DOT__peg_._1846 or 152331__SBML_DOT!SBML_DOT__peg_._902).
- 2 Acetyl-CoA <=> CoA + Acetoacetyl-CoA in the cytosol. Acetyl-CoA:acetyl-CoA C-acetyltransferase (EC 2.3.1.9), encoded by 152331__SBML_DOT!SBML_DOT__peg_._1142 or 152331__SBML_DOT!SBML_DOT__peg_._1142.
- NAD + 1-Alcohol <=> NADH + H+ + RCHO in the cytosol. primary_alcohol:NAD+ oxidoreductase (EC 1.1.1.1, 1.1.1.71), encoded by 152331__SBML_DOT!SBML_DOT__peg_._1180 or 152331__SBML_DOT!SBML_DOT__peg_._145 or 152331__SBML_DOT!SBML_DOT__peg_._1552 or 152331__SBML_DOT!SBML_DOT__peg_._1948 or 152331__SBML_DOT!SBML_DOT__peg_._2077.